Lactobacillus reuteri strain HI24 (Tjmoutinho/Lactobacillus): Tryptophan metabolism
Organism: Limosilactobacillus reuteri
3 reactions and 2 genes.
The model file names no subsystems; reactions are grouped by the subsystem or pathway that their identifiers have in BiGG, VMH, KEGG or MetaCyc, so a group may be only a fragment of its pathway.

1. rxn03366 (rxn03366_c), EC 1.2.1.-
   H2O + NADP + 5-(2'-Formylethyl)-4,6-dihydroxypicolinate <-> NADPH + 2 H+ + 5-(2'-Carboxyethyl)-4,6-dihydroxypicolinate  (cytosol)
   Genes: 1598_._264_._peg_._811

2. rxn03365 (rxn03365_c), EC 1.2.1.-
   H2O + NAD + 5-(2'-Formylethyl)-4,6-dihydroxypicolinate <-> NADH + 2 H+ + 5-(2'-Carboxyethyl)-4,6-dihydroxypicolinate  (cytosol)
   Genes: 1598_._264_._peg_._811

3. Indole-3-acetamide amidohydrolase (rxn02222_c), EC 3.5.1.4
   H2O + Indole-3-acetamide -> NH3 + Indoleacetate  (cytosol)
   Genes: 1598_._264_._peg_._273